A KEGG organism pathway
Organism: Stylophora pistillata (Smooth Cauliflower Coral) (Eukaryotes > Animals > other Eumetazoa > Cnidarians) (part 5 of 10)
Projected from a reference pathway through KEGG orthologs, so not all of it need apply to this organism.

## Reaction sequence 80
Step 6: Orotidine 5'-phosphate <=> UMP. Orotidine 5'-phosphate <=> UMP + CO2 (R00965, EC 4.1.1.23). Catalysed by uridine monophosphate synthetase: 111340904.

## Reaction sequence 81 (genes listed for only part of it)
Step 1: Propanoyl-CoA <=> Propenoyl-CoA. Electron-transferring flavoprotein + Propanoyl-CoA <=> Reduced electron-transferring flavoprotein + Propenoyl-CoA (R04432, EC 1.3.8.1). Catalysed by butyryl-CoA dehydrogenase: 111326119. Alternatively: Propanoyl-CoA + Oxygen <=> Propenoyl-CoA + Hydrogen peroxide (R12356, EC 1.3.3.6). Catalysed by acyl-CoA oxidase: 111323200, 111333867, 111333884, 111342187, 111344387.
Step 2: Propenoyl-CoA <=> 3-Hydroxypropionyl-CoA. 3-Hydroxypropionyl-CoA <=> Propenoyl-CoA + H2O (R03045, EC 4.2.1.17, 4.2.1.-). Catalysed by enoyl-CoA hydratase: 111340302; enoyl-CoA hydratase / long-chain 3-hydroxyacyl-CoA dehydrogenase: 111326946; multifunctional beta-oxidation protein: 111326874.
Step 3: 3-Hydroxypropionyl-CoA <=> 3-Hydroxypropanoate. 3-Hydroxypropanoate + CoA <=> 3-Hydroxypropionyl-CoA + H2O (R03158, EC 3.1.2.4). Catalysed by 3-hydroxyisobutyryl-CoA hydrolase: 111337058.
Step 4: 3-Hydroxypropanoate <=> 3-Oxopropanoate. Reaction R01608. No gene is listed for this step.
Step 5: 3-Oxopropanoate <=> Acetyl-CoA. 3-Oxopropanoate + CoA + NAD+ <=> Acetyl-CoA + CO2 + NADH + H+ (R00705, EC 1.2.1.18, 1.2.1.27). Catalysed by malonate-semialdehyde dehydrogenase (acetylating) / methylmalonate-semialdehyde dehydrogenase: 111325702. Alternatively: 3-Oxopropanoate + CoA + NADP+ <=> Acetyl-CoA + CO2 + NADPH + H+ (R00706, EC 1.2.1.18). Catalysed by malonate-semialdehyde dehydrogenase (acetylating) / methylmalonate-semialdehyde dehydrogenase: 111325702.

## Reaction sequence 82 (genes listed for only part of it)
Step 1: Xanthine <=> Urate. Reaction R02103 (111323187, 111323199, 111324914, 111344894), as in step 7 of reaction sequence 11. Alternatively: Reaction R02107 (111323187, 111323199, 111324914, 111344894), as in step 7 of reaction sequence 11.
Step 2: Urate <=> 5-Hydroxyisourate. Urate + Oxygen + H2O <=> 5-Hydroxyisourate + Hydrogen peroxide (R02106, EC 1.7.3.3). Catalysed by urate oxidase: 111329290.
Step 3: 5-Hydroxyisourate <=> 5-Hydroxy-2-oxo-4-ureido-2,5-dihydro-1H-imidazole-5-carboxylate. Reaction R06601. No gene is listed for this step.
Step 4: 5-Hydroxy-2-oxo-4-ureido-2,5-dihydro-1H-imidazole-5-carboxylate <=> (S)-Allantoin. 5-Hydroxy-2-oxo-4-ureido-2,5-dihydro-1H-imidazole-5-carboxylate <=> (S)-Allantoin + CO2 (R06604, EC 4.1.1.97). Catalysed by 2-oxo-4-hydroxy-4-carboxy-5-ureidoimidazoline decarboxylase: 111338703, 111339142, 111339302.
Step 5: (S)-Allantoin <=> Allantoate. (S)-Allantoin + H2O <=> Allantoate (R02425, EC 3.5.2.5). Catalysed by allantoinase: 111334468.
Step 6: Allantoate <=> Urea. Allantoate + H2O <=> (S)-Ureidoglycolate + Urea (R02422, EC 3.5.3.4). Catalysed by allantoicase: 111323716.

## Reaction sequence 83 (genes listed for only part of it)
Step 1: (GlcNAc)3 (Man)5 (Asn)1 <=> (GlcNAc)3 (Man)3 (Asn)1. G00013 + 2 H2O <=> G00014 + 2 alpha-D-Mannose (R05984, EC 3.2.1.114). Catalysed by alpha-mannosidase II: 111324658.
Step 2: (GlcNAc)3 (Man)3 (Asn)1 <=> (GlcNAc)4 (Man)3 (Asn)1. UDP-N-acetyl-D-glucosamine + G00014 <=> UDP + G00015 (R05985, EC 2.4.1.143). Catalysed by alpha-1,6-mannosyl-glycoprotein beta-1,2-N-acetylglucosaminyltransferase: 111323246, 111331994.
Step 3: (GlcNAc)4 (Man)3 (Asn)1 <=> (GlcNAc)5 (Man)3 (Asn)1. Reaction R05986. No gene is listed for this step.
Step 4: From the product of step 2: (GlcNAc)4 (Man)3 (Asn)1 <=> (GlcNAc)5 (Man)3 (Asn)1. UDP-N-acetyl-D-glucosamine + G00015 <=> UDP + G00020 (R05987, EC 2.4.1.145). Catalysed by alpha-1,3-mannosylglycoprotein beta-1,4-N-acetylglucosaminyltransferase A/B: 111336424.
Step 5: (GlcNAc)5 (Man)3 (Asn)1 <=> (GlcNAc)6 (Man)3 (Asn)1. UDP-N-acetyl-D-glucosamine + G00020 <=> UDP + G00021 (R05991, EC 2.4.1.155). Catalysed by alpha-1,3(6)-mannosylglycoprotein beta-1,6-N-acetyl-glucosaminyltransferase: 111327556, 111327561, 111332554, 111336901.
Step 6: (GlcNAc)6 (Man)3 (Asn)1 <=> (GlcNAc)7 (Man)3 (Asn)1. UDP-N-acetyl-D-glucosamine + G00021 <=> UDP + G00022 (R05992, EC 2.4.1.201). Catalysed by alpha-1,3-mannosylglycoprotein beta-1,4-N-acetylglucosaminyltransferase C: 111319180, 111325502, 111325529, 111328500, 111328729.
Step 7: From the product of step 2: (GlcNAc)4 (Man)3 (Asn)1 <=> Core fucose. GDP-L-fucose + G00015 <=> GDP + Core fucose (R05988, EC 2.4.1.68). Catalysed by glycoprotein 6-alpha-L-fucosyltransferase: 111344355.
Step 8: Core fucose <=> (Gal)2 (GlcNAc)4 (LFuc)1 (Man)3 (Asn)1. Reaction R05989. No gene is listed for this step.
Step 9: (Gal)2 (GlcNAc)4 (LFuc)1 (Man)3 (Asn)1 <=> DS 3. Reaction R05990. No gene is listed for this step.

## Reaction sequence 84 (genes listed for only part of it)
Step 1: (25S)-3alpha,7alpha,12alpha-Trihydroxy-5beta-cholestan-26-oyl-CoA <=> (24E)-3alpha,7alpha,12alpha-Trihydroxy-5beta-cholest-24-enoyl-CoA. Reaction R08735. No gene is listed for this step.
Step 2: (24E)-3alpha,7alpha,12alpha-Trihydroxy-5beta-cholest-24-enoyl-CoA <=> (24R,25R)-3alpha,7alpha,12alpha,24-Tetrahydroxy-5beta-cholestanoyl-CoA. (24R,25R)-3alpha,7alpha,12alpha,24-Tetrahydroxy-5beta-cholestanoyl-CoA <=> (24E)-3alpha,7alpha,12alpha-Trihydroxy-5beta-cholest-24-enoyl-CoA + H2O (R04813, EC 4.2.1.107). Catalysed by (3R)-3-hydroxyacyl-CoA dehydrogenase / 3a,7a,12a-trihydroxy-5b-cholest-24-enoyl-CoA hydratase / enoyl-CoA hydratase 2: 111344377.
Step 3: (24R,25R)-3alpha,7alpha,12alpha,24-Tetrahydroxy-5beta-cholestanoyl-CoA <=> 3alpha,7alpha,12alpha-Trihydroxy-5beta-24-oxocholestanoyl-CoA. (24R,25R)-3alpha,7alpha,12alpha,24-Tetrahydroxy-5beta-cholestanoyl-CoA + NAD+ <=> 3alpha,7alpha,12alpha-Trihydroxy-5beta-24-oxocholestanoyl-CoA + NADH + H+ (R04812, EC 1.1.1.-). Catalysed by (3R)-3-hydroxyacyl-CoA dehydrogenase / 3a,7a,12a-trihydroxy-5b-cholest-24-enoyl-CoA hydratase / enoyl-CoA hydratase 2: 111344377.
Step 4: 3alpha,7alpha,12alpha-Trihydroxy-5beta-24-oxocholestanoyl-CoA <=> Choloyl-CoA. Propanoyl-CoA + Choloyl-CoA <=> CoA + 3alpha,7alpha,12alpha-Trihydroxy-5beta-24-oxocholestanoyl-CoA (R03719, EC 2.3.1.176). Catalysed by sterol carrier protein 2: 111323219, 111323854.
Step 5: New starting compound: (25S)-3alpha,7alpha-Dihydroxy-5beta-cholestanoyl-CoA <=> (24E)-3alpha,7alpha-Dihydroxy-5beta-cholest-24-enoyl-CoA. Reaction R08740. No gene is listed for this step.
Step 6: (24E)-3alpha,7alpha-Dihydroxy-5beta-cholest-24-enoyl-CoA <=> (24R,25R)-3alpha,7alpha,24-Trihydroxy-5beta-cholestanoyl-CoA. (24E)-3alpha,7alpha-Dihydroxy-5beta-cholest-24-enoyl-CoA + H2O <=> (24R,25R)-3alpha,7alpha,24-Trihydroxy-5beta-cholestanoyl-CoA (R04809, EC 4.2.1.107). Catalysed by (3R)-3-hydroxyacyl-CoA dehydrogenase / 3a,7a,12a-trihydroxy-5b-cholest-24-enoyl-CoA hydratase / enoyl-CoA hydratase 2: 111344377.
Step 7: (24R,25R)-3alpha,7alpha,24-Trihydroxy-5beta-cholestanoyl-CoA <=> 3alpha,7alpha-Dihydroxy-5beta-24-oxocholestanoyl-CoA. (24R,25R)-3alpha,7alpha,24-Trihydroxy-5beta-cholestanoyl-CoA + NAD+ <=> 3alpha,7alpha-Dihydroxy-5beta-24-oxocholestanoyl-CoA + NADH + H+ (R04810, EC 1.1.1.-). Catalysed by (3R)-3-hydroxyacyl-CoA dehydrogenase / 3a,7a,12a-trihydroxy-5b-cholest-24-enoyl-CoA hydratase / enoyl-CoA hydratase 2: 111344377.
Step 8: 3alpha,7alpha-Dihydroxy-5beta-24-oxocholestanoyl-CoA <=> Chenodeoxycholoyl-CoA. Propanoyl-CoA + Chenodeoxycholoyl-CoA <=> CoA + 3alpha,7alpha-Dihydroxy-5beta-24-oxocholestanoyl-CoA (R04811, EC 2.3.1.176). Catalysed by sterol carrier protein 2: 111323219, 111323854.

## Reaction sequence 85 (genes listed for only part of it)
Step 1: L-Glutamyl-tRNA(Glu) <=> (S)-4-Amino-5-oxopentanoate. Reaction R04109. No gene is listed for this step.
Step 2: (S)-4-Amino-5-oxopentanoate <=> 5-Aminolevulinate. Reaction R02272. No gene is listed for this step.
Step 3: 5-Aminolevulinate <=> Porphobilinogen. Reaction R00036 (111324484), as in step 2 of reaction sequence 16.
Step 4: Porphobilinogen <=> Hydroxymethylbilane. Reaction R00084 (111320056, 111329862), as in step 3 of reaction sequence 16.
Step 5: Hydroxymethylbilane <=> Uroporphyrinogen III. Reaction R03165 (111340112), as in step 4 of reaction sequence 16.
Step 6: Uroporphyrinogen III <=> Coproporphyrinogen III. Reaction R03197 (111323111), as in step 5 of reaction sequence 16.
Step 7: Coproporphyrinogen III <=> Coproporphyrin III. Coproporphyrinogen III + 3 Oxygen <=> Coproporphyrin III + 3 Hydrogen peroxide (R04178, EC 1.3.3.15). Catalysed by protoporphyrinogen/coproporphyrinogen III oxidase: 111330592.
Step 8: Coproporphyrin III <=> Fe-coproporphyrin III. Fe-coproporphyrin III + 2 H+ <=> Coproporphyrin III + Fe2+ (R11329, EC 4.99.1.9). Catalysed by protoporphyrin/coproporphyrin ferrochelatase: 111324711.
Step 9: Fe-coproporphyrin III <=> Heme. Reaction R11522. No gene is listed for this step.

## Reaction sequence 86 (genes listed for only part of it)
Step 1: L-Aspartate <=> Iminoaspartate. L-Aspartate + NAD+ <=> Iminoaspartate + NADH + H+ (R07410, EC 1.4.1.21). Catalysed by aspartate dehydrogenase: 111333019. Alternatively: L-Aspartate + NADP+ <=> Iminoaspartate + NADPH + H+ (R07407, EC 1.4.1.21). Catalysed by aspartate dehydrogenase: 111333019.
Step 2: Iminoaspartate <=> Quinolinate. Reaction R04292. No gene is listed for this step.
Step 3: Quinolinate <=> Nicotinate D-ribonucleotide. Reaction R03348 (111336814), as in step 7 of reaction sequence 17.
Step 4: Nicotinate D-ribonucleotide <=> Deamino-NAD+. Reaction R03005 (111324365), as in step 8 of reaction sequence 17.
Step 5: Deamino-NAD+ <=> NAD+. Reaction R00257 (111333109), as in step 9 of reaction sequence 17.

## Reaction sequence 87 (genes listed for only part of it)
Step 1: L-Tyrosine <=> 3-(4-Hydroxyphenyl)pyruvate. L-Tyrosine + 2-Oxoglutarate <=> 3-(4-Hydroxyphenyl)pyruvate + L-Glutamate (R00734, EC 2.6.1.1, 2.6.1.5, 2.6.1.9). Catalysed by tyrosine aminotransferase: 111340817; histidinol-phosphate aminotransferase: 111341989; aspartate aminotransferase, cytoplasmic: 111326311; aspartate aminotransferase, mitochondrial: 111332599.
Step 2: 3-(4-Hydroxyphenyl)pyruvate <=> Homogentisate. Reaction R02521. No gene is listed for this step.
Step 3: Homogentisate <=> 4-Maleylacetoacetate. Homogentisate + Oxygen <=> 4-Maleylacetoacetate (R02519, EC 1.13.11.5). Catalysed by homogentisate 1,2-dioxygenase: 111334164.
Step 4: 4-Maleylacetoacetate <=> 4-Fumarylacetoacetate (R03181, EC 5.2.1.2). Catalysed by maleylacetoacetate isomerase: 111337114.
Step 5: 4-Fumarylacetoacetate <=> Acetoacetate + Fumarate. Acetoacetate + Fumarate <=> 4-Fumarylacetoacetate + H2O (R01364, EC 3.7.1.2). Catalysed by fumarylacetoacetase: 111319837, 111339971.

## Reaction sequence 88
Step 1: Octanoyl-[acp] <=> [Lipoyl-carrier protein E2]-N6-octanoyl-L-lysine. Octanoyl-[acp] + Lipoyl-carrier protein E2 <=> [Lipoyl-carrier protein E2]-N6-octanoyl-L-lysine + Acyl-carrier protein (R12427, EC 2.3.1.181). Catalysed by lipoyltransferase 1: 111322802.
Step 2: [Lipoyl-carrier protein E2]-N6-octanoyl-L-lysine <=> Enzyme N6-(dihydrolipoyl)lysine. [Lipoyl-carrier protein E2]-N6-octanoyl-L-lysine + [Fe-S] cluster scaffold protein carrying a [4Fe-4S]2+ cluster + 2 S-Adenosyl-L-methionine + 2 Reduced [2Fe-2S] ferredoxin + 8 H+ <=> Enzyme N6-(dihydrolipoyl)lysine + [Fe-S] cluster scaffold protein + 2 Hydrogen sulfide + 4 Fe2+ + 2 L-Methionine + 2 5'-Deoxyadenosine + 2 Oxidized [2Fe-2S] ferredoxin (R12423, EC 2.8.1.8). Catalysed by lipoyl synthase: 111327914.
Step 3: From the substrate of step 1: Octanoyl-[acp] <=> [Glycine cleavage system H]-N6-octanoyl-L-lysine. Reaction R12428 (111332546), as in step 1 of reaction sequence 63.
Step 4: [Glycine cleavage system H]-N6-octanoyl-L-lysine <=> Dihydrolipoylprotein. Reaction R12424 (111327914), as in step 2 of reaction sequence 63.

## Reaction sequence 89 (genes listed for only part of it)
Step 1: Betaine <=> N,N-Dimethylglycine. Reaction R13016. No gene is listed for this step.
Step 2: N,N-Dimethylglycine <=> Sarcosine. Reaction R01565 (111324311, 111327844), as in step 2 of reaction sequence 64.
Step 3: Sarcosine <=> Glycine. Sarcosine + H2O + Oxygen <=> Glycine + Formaldehyde + Hydrogen peroxide (R00610, EC 1.5.3.1). Catalysed by sarcosine oxidase / L-pipecolate oxidase: 111333016, 111344693.
Step 4: Glycine <=> L-Serine. Reaction R00945 (111323465, 111340152), as in step 1 of reaction sequence 37.
Step 5: L-Serine <=> Pyruvate. L-Serine <=> Pyruvate + Ammonia (R00220, EC 4.3.1.17, 4.3.1.19). Catalysed by threonine dehydratase: 111320295, 111344235; L-serine/L-threonine ammonia-lyase: 111322579.

## Reaction sequence 90 (genes listed for only part of it)
Step 1: L-Threonine <=> 2-Oxobutanoate. L-Threonine <=> 2-Oxobutanoate + Ammonia (R00996, EC 4.3.1.19). Catalysed by threonine dehydratase: 111320295, 111344235; L-serine/L-threonine ammonia-lyase: 111322579.
Step 2: 2-Oxobutanoate <=> (S)-2-Aceto-2-hydroxybutanoate. Reaction R08648. No gene is listed for this step.
Step 3: (S)-2-Aceto-2-hydroxybutanoate => (R)-3-Hydroxy-3-methyl-2-oxopentanoate. Reaction R05069. No gene is listed for this step.
Step 4: (R)-3-Hydroxy-3-methyl-2-oxopentanoate => (R)-2,3-Dihydroxy-3-methylpentanoate. Reaction R05068. No gene is listed for this step.
Step 5: (R)-2,3-Dihydroxy-3-methylpentanoate <=> (S)-3-Methyl-2-oxopentanoic acid. (R)-2,3-Dihydroxy-3-methylpentanoate <=> (S)-3-Methyl-2-oxopentanoic acid + H2O (R05070, EC 4.2.1.9). Catalysed by dihydroxy-acid dehydratase: 111319054, 111340217.
Step 6: (S)-3-Methyl-2-oxopentanoic acid <=> L-Isoleucine. L-Isoleucine + 2-Oxoglutarate <=> (S)-3-Methyl-2-oxopentanoic acid + L-Glutamate (R02199, EC 2.6.1.42). Catalysed by branched-chain amino acid aminotransferase: 111322838.

## Reaction sequence 91 (genes listed for only part of it)
Step 1: GTP <=> (8S)-3',8-Cyclo-7,8-dihydroguanosine 5'-triphosphate. Reaction R09394. No gene is listed for this step.
Step 2: (8S)-3',8-Cyclo-7,8-dihydroguanosine 5'-triphosphate <=> Precursor Z. Reaction R11372. No gene is listed for this step.
Step 3: Precursor Z <=> Molybdopterin. Precursor Z + 2 Thiocarboxy-[sulfur-carrier protein] <=> Molybdopterin + 2 Sulfur-carrier protein (R09395, EC 2.8.1.12). Catalysed by molybdopterin synthase catalytic subunit: 111330350.
Step 4: Molybdopterin <=> Adenylated molybdopterin. ATP + Molybdopterin <=> Diphosphate + Adenylated molybdopterin (R09726, EC 2.7.7.75). Catalysed by gephyrin: 111329080.
Step 5: Adenylated molybdopterin <=> Molybdoenzyme molybdenum cofactor. Adenylated molybdopterin + Molybdate <=> Molybdoenzyme molybdenum cofactor + AMP + H2O (R09735, EC 2.10.1.1). Catalysed by gephyrin: 111329080.

## Reaction sequence 92 (genes listed for only part of it)
Step 1: L-Glutamate <=> 4-Aminobutanoate. Reaction R00261. No gene is listed for this step.
Step 2: 4-Aminobutanoate <=> Succinate semialdehyde. 4-Aminobutanoate + 2-Oxoglutarate <=> Succinate semialdehyde + L-Glutamate (R01648, EC 2.6.1.19). Catalysed by 4-aminobutyrate aminotransferase / (S)-3-amino-2-methylpropionate transaminase: 111321860.
Step 3: Succinate semialdehyde <=> Succinate. Succinate semialdehyde + NAD+ + H2O <=> Succinate + NADH + H+ (R00713, EC 1.2.1.24). Catalysed by succinate-semialdehyde dehydrogenase: 111340885.

## Reaction sequence 93 (genes listed for only part of it)
Step 1: Cholic acid <=> Choloyl-CoA. Reaction R02794. No gene is listed for this step.
Step 2: Choloyl-CoA <=> Taurocholate. Choloyl-CoA + Taurine <=> CoA + Taurocholate (R03720, EC 2.3.1.65). Catalysed by bile acid-CoA:amino acid N-acyltransferase: 111328316, 111331670, 111339322, 111339330, 111339338, 111341936.
Step 3: From the product of step 1: Choloyl-CoA <=> Glycocholate. Choloyl-CoA + Glycine <=> CoA + Glycocholate (R03718, EC 2.3.1.65). Catalysed by bile acid-CoA:amino acid N-acyltransferase: 111328316, 111331670, 111339322, 111339330, 111339338, 111341936.

## Reaction sequence 94 (genes listed for only part of it)
Step 1: N-Acylsphingosine <=> Galactosylceramide. Reaction R01500. No gene is listed for this step.
Step 2: Galactosylceramide <=> Sulfatide. 3'-Phosphoadenylyl sulfate + Galactosylceramide <=> Adenosine 3',5'-bisphosphate + Sulfatide (R04017, EC 2.8.2.11). Catalysed by galactosylceramide sulfotransferase: 111327489, 111328784, 111329399, 111330960, 111331696, 111336848, 111336863, 111336865, 111339604, 111343526.
Step 3: New starting compound: 1-Alkyl-2-acylglycerol <=> Galactosyl-1-alkyl-2-acylglycerol. Reaction R10804. No gene is listed for this step.
Step 4: Galactosyl-1-alkyl-2-acylglycerol <=> Seminolipid. 3'-Phosphoadenylyl sulfate + Galactosyl-1-alkyl-2-acylglycerol <=> Adenosine 3',5'-bisphosphate + Seminolipid (R10805, EC 2.8.2.11). Catalysed by galactosylceramide sulfotransferase: 111327489, 111328784, 111329399, 111330960, 111331696, 111336848, 111336863, 111336865, 111339604, 111343526.

## Reaction sequence 95 (genes listed for only part of it)
Step 1: Phosphatidate <=> CDP-diacylglycerol. CTP + Phosphatidate <=> Diphosphate + CDP-diacylglycerol (R01799, EC 2.7.7.41). Catalysed by phosphatidate cytidylyltransferase: 111333426.
Step 2: CDP-diacylglycerol <=> Phosphatidylserine. Reaction R01800. No gene is listed for this step.
Step 3: Phosphatidylserine <=> Phosphatidylethanolamine. Phosphatidylserine <=> Phosphatidylethanolamine + CO2 (R02055, EC 4.1.1.65). Catalysed by phosphatidylserine decarboxylase: 111326102, 111329991, 111329996.

## Further reactions
  (25R)-3alpha,7alpha,12alpha-Trihydroxy-5beta-cholestan-26-oyl-CoA <=> (25S)-3alpha,7alpha,12alpha-Trihydroxy-5beta-cholestan-26-oyl-CoA (R08734, EC 5.1.99.4). Catalysed by alpha-methylacyl-CoA racemase: 111333861.
  Choloyl-CoA <=> Cholic acid. Choloyl-CoA + H2O <=> Cholic acid + CoA (R07296, EC 3.1.2.27). Catalysed by bile acid-CoA:amino acid N-acyltransferase: 111328316, 111331670, 111339322, 111339330, 111339338, 111341936.
  (25R)-3alpha,7alpha-Dihydroxy-5beta-cholestanoyl-CoA <=> (25S)-3alpha,7alpha-Dihydroxy-5beta-cholestanoyl-CoA (R08739, EC 5.1.99.4). Catalysed by alpha-methylacyl-CoA racemase: 111333861.
  Chenodeoxycholoyl-CoA <=> Chenodeoxycholate. Chenodeoxycholate + CoA <=> Chenodeoxycholoyl-CoA + H2O (R03974, EC 3.1.2.27). Catalysed by bile acid-CoA:amino acid N-acyltransferase: 111328316, 111331670, 111339322, 111339330, 111339338, 111341936.
  4alpha-Methylfecosterol <=> 24-Methylenelophenol (R07484, EC 5.3.3.5). Catalysed by cholestenol Delta-isomerase: 111325424.
  Delta7-Avenasterol <=> 5-Dehydroavenasterol. Delta7-Avenasterol + 2 Ferrocytochrome b5 + Oxygen + 2 H+ <=> 5-Dehydroavenasterol + 2 Ferricytochrome b5 + 2 H2O (R07486, EC 1.14.19.20). Catalysed by Delta7-sterol 5-desaturase: 111331638.
  5-Dehydroavenasterol <=> Isofucosterol (R07487, EC 1.3.1.21). Catalysed by 7-dehydrocholesterol reductase: 111321947.
  Episterol <=> 5-Dehydroepisterol. Episterol + 2 Ferrocytochrome b5 + Oxygen + 2 H+ <=> 5-Dehydroepisterol + 2 Ferricytochrome b5 + 2 H2O (R07491, EC 1.14.19.20). Catalysed by Delta7-sterol 5-desaturase: 111331638.
  5-Dehydroepisterol <=> 24-Methylenecholesterol (R07492, EC 1.3.1.21). Catalysed by 7-dehydrocholesterol reductase: 111321947.
  (3S)-Citramalyl-CoA <=> Acetyl-CoA + Pyruvate (R00237, EC 4.1.3.25). Catalysed by (S)-citramalyl-CoA lyase: 111338762.
  4,4-Dimethyl-5alpha-cholesta-8,14,24-trien-3beta-ol <=> 14-Demethyllanosterol. 14-Demethyllanosterol + NADP+ <=> 4,4-Dimethyl-5alpha-cholesta-8,14,24-trien-3beta-ol + NADPH + H+ (R05639, EC 1.3.1.70). Catalysed by Delta14-sterol reductase (lamin-B receptor): 111327469.
  5alpha-Cholest-8-en-3beta-ol <=> Lathosterol. Lathosterol <=> 5alpha-Cholest-8-en-3beta-ol (R03353, EC 5.3.3.5). Catalysed by cholestenol Delta-isomerase: 111325424.
  Lathosterol <=> 7-Dehydrocholesterol. Lathosterol + 2 Ferrocytochrome b5 + Oxygen + 2 H+ <=> 7-Dehydrocholesterol + 2 Ferricytochrome b5 + 2 H2O (R07215, EC 1.14.19.20). Catalysed by Delta7-sterol 5-desaturase: 111331638.
  7-Dehydrocholesterol <=> Cholesterol. Cholesterol + NAD+ <=> 7-Dehydrocholesterol + NADH + H+ (R01451, EC 1.3.1.21). Catalysed by 7-dehydrocholesterol reductase: 111321947.
  7-Dehydrocholesterol <=> Cholesterol. Cholesterol + NADP+ <=> 7-Dehydrocholesterol + NADPH + H+ (R01456, EC 1.3.1.21). Catalysed by 7-dehydrocholesterol reductase: 111321947.
  OPC8-CoA <=> trans-2-Enoyl-OPC8-CoA. OPC8-CoA + FAD <=> trans-2-Enoyl-OPC8-CoA + FADH2 (R07888, EC 1.3.3.6). Catalysed by acyl-CoA oxidase: 111323200, 111333867, 111333884, 111342187, 111344387.
  OPC6-CoA <=> trans-2-Enoyl-OPC6-CoA. OPC6-CoA + FAD <=> trans-2-Enoyl-OPC6-CoA + FADH2 (R07892, EC 1.3.3.6). Catalysed by acyl-CoA oxidase: 111323200, 111333867, 111333884, 111342187, 111344387.
  OPC4-CoA <=> trans-2-Enoyl-OPC4-CoA. OPC4-CoA + FAD <=> trans-2-Enoyl-OPC4-CoA + FADH2 (R07896, EC 1.3.3.6). Catalysed by acyl-CoA oxidase: 111323200, 111333867, 111333884, 111342187, 111344387.
  4-Coumarate <=> p-Coumaroyl-CoA. ATP + 4-Coumarate + CoA <=> AMP + Diphosphate + p-Coumaroyl-CoA (R01616, EC 6.2.1.12). Catalysed by 4-coumarate--CoA ligase: 111327295, 111330421, 111336708, 111345065, 111345070.
  Pyruvate <=> Oxaloacetate. ATP + Pyruvate + HCO3- <=> ADP + Orthophosphate + Oxaloacetate (R00344, EC 6.4.1.1). Catalysed by pyruvate carboxylase: 111342608.
  Citrate <=> Acetyl-CoA. ATP + Citrate + CoA <=> ADP + Orthophosphate + Acetyl-CoA + Oxaloacetate (R00352, EC 2.3.3.8). Catalysed by ATP citrate (pro-S)-lyase: 111328982.
  (2S)-Ethylmalonyl-CoA <=> (2R)-Ethylmalonyl-CoA (R09979, EC 5.1.99.1). Catalysed by methylmalonyl-CoA/ethylmalonyl-CoA epimerase: 111330599.
  2-Oxoglutarate <=> L-Glutamate. L-Glutamate + NADP+ + H2O <=> 2-Oxoglutarate + Ammonia + NADPH + H+ (R00248, EC 1.4.1.3). Catalysed by glutamate dehydrogenase (NAD(P)+): 111342098.
  D-Erythrose 4-phosphate + Glycerone phosphate <=> Sedoheptulose 1,7-bisphosphate. Sedoheptulose 1,7-bisphosphate <=> Glycerone phosphate + D-Erythrose 4-phosphate (R01829, EC 4.1.2.13). Catalysed by fructose-bisphosphate aldolase, class I: 111339936.
  Isopentenyl phosphate <=> Isopentenyl diphosphate. ATP + Isopentenyl phosphate <=> ADP + Isopentenyl diphosphate (R10093, EC 2.7.4.26). Catalysed by isopentenyl phosphate kinase: 111323292.
  (R)-2,3-Dihydroxy-3-methylbutanoate <=> 3-Methyl-2-oxobutanoic acid. (R)-2,3-Dihydroxy-3-methylbutanoate <=> 3-Methyl-2-oxobutanoic acid + H2O (R04441, EC 4.2.1.9). Catalysed by dihydroxy-acid dehydratase: 111319054, 111340217.
  3-Methyl-2-oxobutanoic acid <=> L-Valine. L-Valine + 2-Oxoglutarate <=> 3-Methyl-2-oxobutanoic acid + L-Glutamate (R01214, EC 2.6.1.42). Catalysed by branched-chain amino acid aminotransferase: 111322838.
  D-Glycerate <=> 2-Phospho-D-glycerate. D-Glycerate + ATP <=> 2-Phospho-D-glycerate + ADP (R08572, EC 2.7.1.165). Catalysed by glycerate 2-kinase: 111326486.
  N6-(L-1,3-Dicarboxypropyl)-L-lysine <=> L-Lysine. N6-(L-1,3-Dicarboxypropyl)-L-lysine + NAD+ + H2O <=> L-Lysine + 2-Oxoglutarate + NADH + H+ (R00715, EC 1.5.1.7). Catalysed by saccharopine dehydrogenase (NAD+, L-lysine forming): 111333439, 111333523, 111335282, 111337694.
  L-Glutamate <=> L-Glutamyl-tRNA(Glu). tRNA(Glu) + L-Glutamate + ATP <=> L-Glutamyl-tRNA(Glu) + Diphosphate + AMP (R05578, EC 6.1.1.17). Catalysed by bifunctional glutamyl/prolyl-tRNA synthetase: 111339527.
  Malonyl-[acp] methyl ester <=> 3-Ketoglutaryl-[acp] methyl ester. Malonyl-[acp] methyl ester + Malonyl-[acyl-carrier protein] <=> 3-Ketoglutaryl-[acp] methyl ester + CO2 + Acyl-carrier protein (R10115, EC 2.3.1.179). Catalysed by 3-oxoacyl-[acyl-carrier-protein] synthase II: 111341662.
  Glutaryl-[acp] methyl ester <=> 3-Ketopimeloyl-[acp] methyl ester. Glutaryl-[acp] methyl ester + Malonyl-[acyl-carrier protein] <=> 3-Ketopimeloyl-[acp] methyl ester + CO2 + Acyl-carrier protein (R10119, EC 2.3.1.179). Catalysed by 3-oxoacyl-[acyl-carrier-protein] synthase II: 111341662.
  Dodecanoyl-[acyl-carrier protein] <=> Dodecanoic acid. Dodecanoyl-[acyl-carrier protein] + H2O <=> Acyl-carrier protein + Dodecanoic acid (R04014, EC 3.1.2.21). Catalysed by medium-chain acyl-[acyl-carrier-protein] hydrolase: 111321809.
  Uridine <=> alpha-D-Ribose 1-phosphate. Uridine + Orthophosphate <=> Uracil + alpha-D-Ribose 1-phosphate (R01876, EC 2.4.2.3). Catalysed by uridine phosphorylase: 111327538.
  Riboflavin <=> FMN. ATP + Riboflavin <=> ADP + FMN (R00549, EC 2.7.1.26). Catalysed by riboflavin kinase: 111324355.
  FMN <=> FAD. ATP + FMN <=> Diphosphate + FAD (R00161, EC 2.7.7.2). Catalysed by FAD synthetase: 111339826.
  5-Methoxy-2-methyl-3-(all-trans-polyprenyl)benzene-1,4-diol <=> 3-Demethylubiquinol. 5-Methoxy-2-methyl-3-(all-trans-polyprenyl)benzene-1,4-diol + Reduced acceptor + Oxygen <=> 3-Demethylubiquinol + Acceptor + H2O (R12067, EC 1.14.99.60). Catalysed by 3-demethoxyubiquinol 3-hydroxylase: 111325580.
  L-Cystathionine <=> L-Homocysteine. L-Cystathionine + H2O <=> L-Homocysteine + Ammonia + Pyruvate (R01286, EC 4.4.1.13). Catalysed by kynurenine---oxoglutarate transaminase / cysteine-S-conjugate beta-lyase / glutamine---phenylpyruvate transaminase: 111323701.
  L-Homocysteine <=> L-Methionine. 5-Methyltetrahydrofolate + L-Homocysteine <=> Tetrahydrofolate + L-Methionine (R00946, EC 2.1.1.13). Catalysed by 5-methyltetrahydrofolate--homocysteine methyltransferase: 111323222.
  Cob(II)yrinate a,c diamide <=> Adenosyl cobyrinate a,c diamide. 2 ATP + 2 Cob(II)yrinate a,c diamide + [Reduced NADPH---hemoprotein reductase] <=> 2 Triphosphate + 2 Adenosyl cobyrinate a,c diamide + [Oxidized NADPH---hemoprotein reductase] (R12184, EC 2.5.1.17). Catalysed by cob(I)alamin adenosyltransferase: 111333538.
  5-Carboxy-2-pentenoyl-CoA <=> (3S)-3-Hydroxyadipyl-CoA. 5-Carboxy-2-pentenoyl-CoA + H2O <=> (3S)-3-Hydroxyadipyl-CoA (R06942, EC 4.2.1.17). Catalysed by enoyl-CoA hydratase: 111340302; enoyl-CoA hydratase / long-chain 3-hydroxyacyl-CoA dehydrogenase: 111326946.
  (3S)-3-Hydroxyadipyl-CoA <=> 3-Oxoadipyl-CoA. (3S)-3-Hydroxyadipyl-CoA + NAD+ <=> 3-Oxoadipyl-CoA + NADH + H+ (R06941, EC 1.1.1.35). Catalysed by 3-hydroxyacyl-CoA dehydrogenase: 111346544.
  D-Fructose 6-phosphate <=> D-Mannose 6-phosphate. D-Mannose 6-phosphate <=> D-Fructose 6-phosphate (R00772, EC 5.3.1.8). Catalysed by mannose-6-phosphate isomerase: 111332074.
  L-Galactose <=> L-Galactono-1,4-lactone. L-Galactose + NAD+ <=> L-Galactono-1,4-lactone + NADH + H+ (R07675, EC 1.1.1.122). Catalysed by D-threo-aldose 1-dehydrogenase: 111338532.
  Oxaloacetate <=> L-Aspartate. L-Aspartate + 2-Oxoglutarate <=> Oxaloacetate + L-Glutamate (R00355, EC 2.6.1.1). Catalysed by aspartate aminotransferase, cytoplasmic: 111326311; aspartate aminotransferase, mitochondrial: 111332599.
  Pyruvate <=> L-Alanine. L-Alanine + 2-Oxoglutarate <=> Pyruvate + L-Glutamate (R00258, EC 2.6.1.2). Catalysed by alanine transaminase: 111330684, 111330718, 111330720.
  L-Glutamate <=> N-Acetyl-L-glutamate. Acetyl-CoA + L-Glutamate <=> CoA + N-Acetyl-L-glutamate (R00259, EC 2.3.1.1). Catalysed by N-acetylglutamate synthase: 111323364.
  7,8-Dihydroneopterin 3'-triphosphate <=> 6-Carboxy-5,6,7,8-tetrahydropterin. 7,8-Dihydroneopterin 3'-triphosphate + H2O <=> 6-Carboxy-5,6,7,8-tetrahydropterin + Acetaldehyde + Triphosphate (R09959, EC 4.1.2.50). Catalysed by 6-pyruvoyltetrahydropterin/6-carboxytetrahydropterin synthase: 111326647.
  Acetate <=> Acetyl-CoA. ATP + Acetate + CoA <=> AMP + Diphosphate + Acetyl-CoA (R00235, EC 6.2.1.1). Catalysed by acetyl-CoA synthetase: 111323197, 111334684.
  2-Oxo-3-hydroxy-4-phosphobutanoate <=> O-Phospho-4-hydroxy-L-threonine. O-Phospho-4-hydroxy-L-threonine + 2-Oxoglutarate <=> 2-Oxo-3-hydroxy-4-phosphobutanoate + L-Glutamate (R05085, EC 2.6.1.52). Catalysed by phosphoserine aminotransferase: 111324722.
  Pyridoxine phosphate <=> Pyridoxal phosphate. Pyridoxine phosphate + Oxygen <=> Hydrogen peroxide + Pyridoxal phosphate (R00278, EC 1.4.3.5). Catalysed by pyridoxamine 5'-phosphate oxidase: 111344291.
  Phosphoenolpyruvate <=> 3-Phosphonopyruvate (R00661, EC 5.4.2.9). Catalysed by phosphoenolpyruvate phosphomutase: 111330077.
  3-Phosphonopyruvate <=> Phosphonoacetaldehyde. 3-Phosphonopyruvate <=> Phosphonoacetaldehyde + CO2 (R04053, EC 4.1.1.82). Catalysed by phosphonopyruvate decarboxylase: 111344557.
  Thiamin monophosphate <=> Thiamine. Thiamin monophosphate + H2O <=> Thiamine + Orthophosphate (R02135, EC 3.1.3.1, 3.1.3.100, 3.1.3.2). Catalysed by alkaline phosphatase: 111322498, 111322553, 111333580; low molecular weight phosphotyrosine protein phosphatase: 111333785; thiamine phosphate phosphatase / amino-HMP aminohydrolase: 111347389.
  Thiamine <=> Thiamin diphosphate. ATP + Thiamine <=> AMP + Thiamin diphosphate (R00619, EC 2.7.6.2). Catalysed by thiamine pyrophosphokinase: 111341792.
  17alpha-Hydroxyprogesterone <=> 5alpha-Pregnan-17alpha-ol-3,20-dione. 5alpha-Pregnan-17alpha-ol-3,20-dione + NADP+ <=> 17alpha-Hydroxyprogesterone + NADPH + H+ (R13215, EC 1.3.1.22). Catalysed by 3-oxo-5-alpha-steroid 4-dehydrogenase 1: 111320981.
  Androstan-3alpha,17beta-diol <=> Dihydrotestosterone. Androstan-3alpha,17beta-diol + NAD+ <=> Dihydrotestosterone + NADH + H+ (R04330, EC 1.1.1.-). Catalysed by 11-cis-retinol dehydrogenase / 3alpha-hydroxysteroid dehydrogenase: 111327939.
  2-trans,6-trans-Farnesal <=> Farnesoic acid. 2-trans,6-trans-Farnesal + NAD+ + H2O <=> Farnesoic acid + NADH + H+ (R08146, EC 1.2.1.3). Catalysed by aldehyde dehydrogenase (NAD+): 111323739, 111334098, 111341368, 111345420.
  [Protein]-L-serine + UDP-N-acetyl-D-galactosamine <=> Tn antigen. UDP-N-acetyl-D-galactosamine + [Protein]-L-serine <=> UDP + Tn antigen (R05907, EC 2.4.1.41). Catalysed by polypeptide N-acetylgalactosaminyltransferase: 111323542, 111325972, 111330542, 111330637, 111330695, 111331059, 111331095, 111331223, 111331243.
  Tn antigen <=> Thomsen-Friedenreich antigen. UDP-D-galactose + Tn antigen <=> UDP + Thomsen-Friedenreich antigen (R05908, EC 2.4.1.122). Catalysed by glycoprotein-N-acetylgalactosamine 3-beta-galactosyltransferase: 111340814.
  Pimeloyl-[acyl-carrier protein] <=> 8-Amino-7-oxononanoate. Pimeloyl-[acyl-carrier protein] + L-Alanine <=> 8-Amino-7-oxononanoate + Acyl-carrier protein + CO2 (R10124, EC 2.3.1.47). Catalysed by 8-amino-7-oxononanoate synthase: 111319666.
  Pimeloyl-CoA <=> 8-Amino-7-oxononanoate. Pimeloyl-CoA + L-Alanine <=> 8-Amino-7-oxononanoate + CoA + CO2 (R03210, EC 2.3.1.47). Catalysed by 8-amino-7-oxononanoate synthase: 111319666.
  L-Cystathionine <=> L-Cysteine. L-Cystathionine + H2O <=> L-Cysteine + Ammonia + 2-Oxobutanoate (R01001, EC 4.4.1.1). Catalysed by cystathionine gamma-lyase: 111331522.
  N-Acetylneuraminate 9-phosphate <=> N-Acetylneuraminate. N-Acetylneuraminate 9-phosphate + H2O <=> N-Acetylneuraminate + Orthophosphate (R01805, EC 3.1.3.29). Catalysed by N-acylneuraminate-9-phosphatase: 111318976.
  Ammonia <=> L-Glutamine. ATP + L-Glutamate + Ammonia <=> ADP + Orthophosphate + L-Glutamine (R00253, EC 6.3.1.2). Catalysed by glutamine synthetase: 111327209, 111327210.
  (2R)-3-Sulfolactate <=> 3-Sulfopyruvate. (2R)-3-Sulfolactate + NAD+ <=> 3-Sulfopyruvate + NADH + H+ (R07136, EC 1.1.1.37). Catalysed by malate dehydrogenase: 111319376, 111346368; malate dehydrogenase: 111336554.
  N-Acetylornithine <=> L-Ornithine. N-Acetylornithine + H2O <=> Acetate + L-Ornithine (R00669, EC 3.5.1.14). Catalysed by aminoacylase: 111322407.

The pathway described above: Metabolic pathways - Stylophora pistillata (Smooth Cauliflower Coral)
KEGG pathway spis01100
